THF biosynthesis in an organism or community that the file does not name
Subsystem of Model Exported from COBRA Toolbox (emilpaulitz/PCM), a genome-scale metabolic model of an organism or community that the file does not name. It holds 6 reactions and 8 genes.

- 5,6,7,8-Tetrahydrofolate [cytosol] + THF biosynthesis ex-/import constraint [chloroplast] ⇌ 5,6,7,8-Tetrahydrofolate [chloroplast]. Tr_THF, no gene assigned. 10.1111/j.1399-3054.2006.00587.x
- Adenosine 5-triphosphate + Glutamate + 2 H+, proton + 5,6,7,8-Tetrahydrofolate ⇌ Adenosine 5-diphosphate + Orthophosphate + THF-L-glutamate; Tetrahydropteroyldiglutamate; in the chloroplast. Folylpolyglutamate synthase, second glutamate (EC 6.3.2.17), no gene assigned. KEGG R00942; MetaNetX MNXR143412.
- Adenosine 5-triphosphate + Glutamate + THF-L-glutamate; Tetrahydropteroyldiglutamate; ⇌ Adenosine 5-diphosphate + Orthophosphate + Tetrahydropteroyltri-L-glutamate in the chloroplast. Folylpolyglutamate synthase, third glutamate (EC 6.3.2.17), no gene assigned. KEGG R04241.
- Glutamine + H+, proton + Chorismate → Glutamate + 4-Amino-4-deoxychorismate in the chloroplast. chorismate:L-glutamine aminotransferase; 2.6.1.85, encoded by ATTul_0_2G28140. Rhea 11672, 11673; KEGG R01716; MetaNetX MNXR95440.
- 4-Amino-4-deoxychorismate → Pyruvate + H+, proton + 4-Aminobenzoate; p-ABA in the chloroplast. 4-amino-4-deoxychorismate pyruvate-lyase; 4.1.3.38, encoded by (ATTul_0_2G28870 and At1g24807 and At3g55870 and At5g57890) or (ATTul_0_2G28870 and At1g24909 and At3g55870 and At5g57890) or (ATTul_0_2G28870 and At1g25220 and At3g55870 and At5g57890) or (ATTul_0_2G28870 and At1g24807 and At5g05730 and At5g57890) or (ATTul_0_2G28870 and At1g24909 and At5g05730 and At5g57890) or (ATTul_0_2G28870 and At1g25220 and At5g05730 and At5g57890). Rhea 16201, 16202; KEGG R05553; MetaNetX MNXR95436.
- 4-Aminobenzoate; p-ABA [chloroplast] → 4-Aminobenzoate; p-ABA [cytosol] + THF biosynthesis ex-/import constraint [chloroplast]. p-ABA transporter, precursor for THF production, no gene assigned. 10.1111/j.1399-3054.2006.00587.x

Genes: ATTul_0_2G28140, ATTul_0_2G28870, At1g24807, At3g55870, At5g57890, At1g24909, At1g25220, At5g05730